One subsystem of 1156433.12 (emmamglass/ProbioticsAndWomensHealth), a genome-scale metabolic model of Streptococcus ilei: 3 reactions and 3 genes.
The model file names no subsystems; reactions are grouped by the subsystem or pathway that their identifiers have in BiGG, VMH, KEGG or MetaCyc, so a group may be only a fragment of its pathway.
The model names genes by KEGG entries, such as sig:N596_06775. These are probably homologs, not this organism's own genes.

1. CTP:D-ribitol-5-phosphate cytidylyltransferase, EC 2.7.7.40
   CTP + Ribitol 5-phosphate <-> CDP-ribitol + PPi  (cytosol)
   Genes: sig:N596_06775

2. GALU, EC 2.7.7.9
   UTP + Glucose-1-phosphate <-> PPi + UDP-glucose  (cytosol)
   Genes: sig:N596_06490

3. D-Ribitol-5-phosphate:NADP+ 2-oxidoreductase, EC 1.1.1.137, 1.1.1.405
   NADP + Ribitol 5-phosphate <-> NADPH + H+ + D-Ribulose5-phosphate  (cytosol)
   Genes: sip:N597_08675

Subsystem: Pentose and glucuronate interconversions